One subsystem of SRR9206100.asm1 (Gibbons-Lab/2021_microbiome_course_data), a genome-scale metabolic model of an organism or community that the file does not name: 39 reactions and 7 genes.
The model file names no subsystems; reactions are grouped by the subsystem or pathway that their identifiers have in BiGG, VMH, KEGG or MetaCyc, so a group may be only a fragment of its pathway.

1. 1,4-alpha-D-glucan transport via diffusion (extracellular to periplasm) irreversible, EC 2.4.1.161
   1,4-alpha-D-glucan [extracellular space] => 1,4-alpha-D-glucan [periplasm]

2. 2 5 diketo D gluconate transport via diffusion  extracellular to periplasm
   2,5-diketo-D-gluconate [extracellular space] <=> 2,5-diketo-D-gluconate [periplasm]

3. 4 Oxopentanoate transport via diffusion
   4 Oxopentanoate [extracellular space] <=> 4 Oxopentanoate [periplasm]

4. Ampicilin transport  extracellular
   Ampicillin [extracellular space] <=> Ampicillin [periplasm]

5. L Carnosine transport via diffusion  extracellular to periplasm
   L-Carnosine [extracellular space] <=> L-Carnosine [periplasm]

6. Chloramphenicol transport via TolC system
   Chloramphenicol [periplasm] + H+ [periplasm] => Chloramphenicol [extracellular space] + H+ [cytosol]
   Genes: k141_68_15 or (k141_135_6 and k141_59_127) or (k141_135_6 and k141_31_46 and k141_59_129)

7. Deoxyadenosine transport via diffusion (extracellular to periplasm)
   Deoxyadenosine [extracellular space] <=> Deoxyadenosine [periplasm]

8. Deoxycytidine transport via diffusion (extracellular to periplasm)
   Deoxycytidine [extracellular space] <=> Deoxycytidine [periplasm]

9. Doxorubicin transport via TolC system
   Doxorubicin [periplasm] + H+ [periplasm] => Doxorubicin [extracellular space] + H+ [cytosol]
   Genes: k141_135_6 and k141_59_127

10. Deoxyuridine transport via diffusion (extracellular to periplasm)
   Deoxyuridine [extracellular space] <=> Deoxyuridine [periplasm]

11. Ferric-dicitrate transport via ton system (extracellular)
   Fe(III)dicitrate [extracellular space] + H+ [periplasm] => Fe(III)dicitrate [periplasm] + H+ [cytosol]
   Genes: k141_141_40

12. Fe-enterobactin transport via ton system (extracellular)
   Fe-enterobactin [extracellular space] + H+ [periplasm] => Fe-enterobactin [periplasm] + H+ [cytosol]
   Genes: k141_141_40

13. Fusidic acid transport via TolC system
   Fusidic acid [periplasm] + H+ [periplasm] => Fusidic acid [extracellular space] + H+ [cytosol]
   Genes: k141_135_6 and k141_59_127

14. Heptanoate transport via diffusion  extracellular to periplasm
   Heptanoate [extracellular space] => Heptanoate [periplasm]

15. Inosine transport via diffusion (extracellular to periplasm)
   Inosine [extracellular space] <=> Inosine [periplasm]

16. MaltoseMaltotriose transport via diffusion (extracellular to periplasm) irreversible
   Maltose [extracellular space] => Maltose [periplasm]

17. 1-O-methyl-Beta-D-glucuronate via diffusion (extracellular)
   1-O-methyl-Beta-D-glucuronate [extracellular space] <=> 1-O-methyl-Beta-D-glucuronate [periplasm]

18. M xylene  outer membrane porin transport
   M-Xylene [extracellular space] <=> M-Xylene [periplasm]

19. Phenylethanol transport difusion
   Phenylethyl alcohol [extracellular space] <=> Phenylethyl alcohol [periplasm]

20. 7 Phenylheptanoic acid transport via diffusion  extracellular to periplasm
   7 Phenylheptanoic acid [extracellular space] => 7 Phenylheptanoic acid [periplasm]

21. 6 Phenylhexanoic transport via diffusion  extracellular to periplasm
   6 Phenylhexanoic acid [extracellular space] => 6 Phenylhexanoic acid [periplasm]

22. Heme ton dependend transport system  extracellular to periplasm
   H+ [periplasm] + Protoheme [extracellular space] => H+ [cytosol] + Protoheme [periplasm]
   Genes: k141_141_40

23. 8 Phenyloctanoic acid transport via diffusion  extracellular to periplasm
   8 Phenyloctanoic acid [extracellular space] => 8 Phenyloctanoic acid [periplasm]

24. 5 Phenylvaleric acid transport via diffusion  extracellular to periplasm
   5 phenylvaleric acid [extracellular space] => 5 phenylvaleric acid [periplasm]

25. Propanol transport via diffusion (extracellular to periplasm)
   1-Propanol [extracellular space] <=> 1-Propanol [periplasm]

26. Pentanoate transport via diffusion (extracellular to periplasm)
   Pentanoate [extracellular space] <=> Pentanoate [periplasm]

27. P xylene  outer membrane porin transport
   P-methyltoluene [extracellular space] <=> P-methyltoluene [periplasm]

28. R 3 Hydroxy acid transport diffusion C70  extracellular to periplasm
   3 hydroxyheptanoic acid [periplasm] <=> 3 hydroxyheptanoic acid [extracellular space]

29. R 3 Hydroxyphenyl acid transport diffusion C50  extracellularperiplasm
   3 Hydroxy 5 phenylpentanoic acic [periplasm] <=> 3 Hydroxy 5 phenylpentanoic acic [extracellular space]

30. R 3 Hydroxyphenyl acid transport diffusion C60  extracellularperiplasm
   3 Hydroxy 6 phenylhexanoic acid [periplasm] <=> 3 Hydroxy 6 phenylhexanoic acid [extracellular space]

31. R 3 Hydroxyphenyl acid transport diffusion C70  extracellularperiplasm
   3 Hydroxy 7 phenylheptanoic acid [periplasm] <=> 3 Hydroxy 7 phenylheptanoic acid [extracellular space]

32. R 3 Hydroxyphenyl acid transport diffusion C80  extracellularperiplasm
   3 Hydroxy 8 phenyloctanoic acid [periplasm] <=> 3 Hydroxy 8 phenyloctanoic acid [extracellular space]

33. Salmochelin S4 Fe III transport via ton system extracellular
   H+ [periplasm] + Salmochelin-S4-Fe-III [extracellular space] => H+ [cytosol] + Salmochelin-S4-Fe-III [periplasm]
   Genes: k141_17_102

34. Siroheme ton dependend transport system  extracellular to periplasm
   H+ [periplasm] + Siroheme [extracellular space] => H+ [cytosol] + Siroheme [periplasm]
   Genes: k141_141_40

35. Trinitrotoluene transport via diffusion  extracellular to periplasm  irreversible
   2 4 6 Trinitrotoluene [extracellular space] => 2 4 6 Trinitrotoluene [periplasm]

36. Toluene  outer membrane porin transport
   Toluene [extracellular space] <=> Toluene [periplasm]

37. Tetracycline transport via TolC system
   H+ [periplasm] + Tetracycline [periplasm] => H+ [cytosol] + Tetracycline [extracellular space]
   Genes: k141_68_15 or (k141_135_6 and k141_59_127) or (k141_135_6 and k141_31_46 and k141_59_129)

38. Novobiocin transport via diffusion (extracellular to periplasm)
   Novobiocin [extracellular space] <=> Novobiocin [periplasm]
   Genes: none (spontaneous)

39. Novobiocin transport via TolC system
   H+ [periplasm] + Novobiocin [periplasm] => H+ [cytosol] + Novobiocin [extracellular space]
   Genes: k141_135_6 and k141_59_127

Subsystem: Transport, Outer Membrane